Cardiolipin Biosynthesis CL(18:1(9Z)/18:1(9Z)/22:5(7Z,10Z,13Z,16Z,19Z)/18:1(11Z)) (SMP0094550, PW095571)

Organism: Rattus norvegicus
Category: Metabolic

Description:
Cardiolipin (CL) is an important component of the inner mitochondrial membrane where it constitutes about 20% of the total lipid composition. It is essential for the optimal function of numerous enzymes that are involved in mitochondrial energy metabolism (Wikipedia). Cardiolipin biosynthesis occurs mainly in the mitochondria, but there also exists an alternative synthesis route for CDP-diacylglycerol that takes place in the endoplasmic reticulum. This second route may supplement this pathway. All membrane-localized enzymes are coloured dark green in the image. First, dihydroxyacetone phosphate (or glycerone phosphate) from glycolysis is used by the cytosolic enzyme glycerol-3-phosphate dehydrogenase [NAD(+)] to synthesize sn-glycerol 3-phosphate. Second, the mitochondrial outer membrane enzyme glycerol-3-phosphate acyltransferase esterifies an acyl-group to the sn-1 position of sn-glycerol 3-phosphate to form 1-acyl-sn-glycerol 3-phosphate (lysophosphatidic acid or LPA). Third, the enzyme 1-acyl-sn-glycerol-3-phosphate acyltransferase converts LPA into phosphatidic acid (PA or 1,2-diacyl-sn-glycerol 3-phosphate) by esterifying an acyl-group to the sn-2 position of the glycerol backbone. PA is then transferred to the inner mitochondrial membrane to continue cardiolipin synthesis. Fourth, magnesium-dependent phosphatidate cytidylyltransferase catalyzes the conversion of PA into CDP-diacylglycerol. Fifth, CDP-diacylglycerol--glycerol-3-phosphate 3-phosphatidyltransferase synthesizes phosphatidylglycerophosphate (PGP). Sixth, phosphatidylglycerophosphatase and protein-tyrosine phosphatase dephosphorylates PGP to form phosphatidylglycerol (PG). Last, cardiolipin synthase catalyzes the synthesis of cardiolipin by transferring a phosphatidyl group from a second CDP-diacylglycerol to PG. It requires a divalent metal cation cofactor.

Proteins:
Phosphatidate cytidylyltransferase (Cds2, G3V8W2); Phosphatidylglycerophosphatase and protein-tyrosine phosphatase 1 (Ptpmt1, G3V7B6); CDP-diacylglycerol--glycerol-3-phosphate 3-phosphatidyltransferase (Pgs1, D4A5W8); Cardiolipin synthase (CMP-forming) (Crls1, Q5U2V5); Glycerol-3-phosphate dehydrogenase [NAD(+)] (Gpd1l, D3ZAP9); Glycerol-3-phosphate acyltransferase 2, mitochondrial (Gpat2, D3ZI76); 1-acylglycerol-3-phosphate O-acyltransferase 1

Metabolites:
CDP-DG(18:1(9Z)/18:1(9Z)); CDP-DG(22:5(7Z,10Z,13Z,16Z,19Z)/18:1(11Z)); CL(18:1(9Z)/18:1(9Z)/22:5(7Z,10Z,13Z,16Z,19Z)/18:1(11Z)); Coenzyme A; Cytidine monophosphate; Cytidine triphosphate; Dihydroxyacetone phosphate; Glycerol 3-phosphate; Hydrogen Ion; LPA(18:1(9Z)/0:0); NAD; NADH; Oleoyl-CoA; PA(18:1(9Z)/18:1(9Z)); PG(18:1(9Z)/18:1(9Z)); PGP(18:1(9Z)/18:1(9Z)); Phosphate; Pyrophosphate; Water

Reactions:
1. NADH + Dihydroxyacetone phosphate + Hydrogen Ion => NAD + Glycerol 3-phosphate; enzyme: Glycerol-3-phosphate dehydrogenase [NAD(+)], cytoplasmic (Gpd1l)
2. Oleoyl-CoA + Glycerol 3-phosphate => Coenzyme A + LPA(18:1(9Z)/0:0); enzyme: Glycerol-3-phosphate acyltransferase 2, mitochondrial (Gpat2)
3. LPA(18:1(9Z)/0:0) + Oleoyl-CoA => Coenzyme A + PA(18:1(9Z)/18:1(9Z)); enzyme: 1-acylglycerol-3-phosphate O-acyltransferase 1
4. Transport: PA(18:1(9Z)/18:1(9Z)) [Mitochondrial Outer Membrane] => PA(18:1(9Z)/18:1(9Z)) [Mitochondrial Inner Membrane]
5. Cytidine triphosphate + PA(18:1(9Z)/18:1(9Z)) => CDP-DG(18:1(9Z)/18:1(9Z)) + Pyrophosphate; enzyme: Phosphatidate cytidylyltransferase (Cds2); EC 2.7.7.41
6. CDP-DG(18:1(9Z)/18:1(9Z)) + Glycerol 3-phosphate => Cytidine monophosphate + PGP(18:1(9Z)/18:1(9Z)); enzyme: CDP-diacylglycerol--glycerol-3-phosphate 3-phosphatidyltransferase (Pgs1); EC 2.7.8.5
7. Water + PGP(18:1(9Z)/18:1(9Z)) => PG(18:1(9Z)/18:1(9Z)) + Phosphate; enzyme: Phosphatidylglycerophosphatase and protein-tyrosine phosphatase 1 (Ptpmt1)
8. CDP-DG(22:5(7Z,10Z,13Z,16Z,19Z)/18:1(11Z)) + PG(18:1(9Z)/18:1(9Z)) => Cytidine monophosphate + CL(18:1(9Z)/18:1(9Z)/22:5(7Z,10Z,13Z,16Z,19Z)/18:1(11Z)); enzyme: Cardiolipin synthase (CMP-forming) (Crls1)

Linked pathways:
Glycolysis via Dihydroxyacetone phosphate